Folate biosynthesis in Legionella lansingensis
Subsystem of 45067.5 (emmamglass/PATHGENN), a genome-scale metabolic model of Legionella lansingensis. It holds 16 reactions and 15 genes.
The model file names no subsystems; reactions are grouped by the subsystem or pathway that their identifiers have in BiGG, VMH, KEGG or MetaCyc, so a group may be only a fragment of its pathway.
Gene identifiers with a prefix, such as ruk:A4V00_00365, appear to be sequence matches in KEGG and can belong to other species.

1. Aminodeoxychorismate Synthase (rxn20499_c), EC 2.6.1.85
   Chorismate + L-Glutamine <-> L-Glutamate + ADC  (cytosol)
   Genes: llg:44548918_01224 or llg:44548918_00881

2. 7,8-dihydrofolate synthetase (rxn19488_c), EC 6.3.2.12, 6.3.2.17
   Dihydropteroate + ATP + L-Glutamate -> Dihydrofolate + ADP + Phosphate + H+  (cytosol)
   Genes: llg:44548918_01103

3. Aminodeoxychorismate Lyase (rxn19071_c), EC 4.1.3.38
   ADC -> ABEE + Pyruvate + H+  (cytosol)
   Genes: llg:44548918_02141

4. (2-amino-4-hydroxy-7,8-dihydropteridin-6-yl)methyl-diphosphate:4-aminobenzoate 2-amino-4-hydroxydihydropteridine-6-methenyltransferase (rxn30380_c), EC 2.5.1.15
   ABEE + 2-Amino-4-hydroxy-6-hydroxymethyl-7-8-dihydropteridinediphosphate -> PPi + Dihydropteroate  (cytosol)
   Genes: llg:44548918_02514

5. 2-Amino-4-hydroxy-6-hydroxymethyl-7,8-dihydropteridine:4- (rxn30369_c), EC 2.5.1.15
   ABEE + 6-hydroxymethyl dihydropterin <-> H2O + Dihydropteroate  (cytosol)
   Genes: llg:44548918_02514

6. Gtp 8,9-Hydrolase (rxn00302_c), EC 3.5.4.16
   H2O + GTP -> Formamidopyrimidine nucleoside triphosphate + H+  (cytosol)
   Genes: llg:44548918_02484 or ruk:A4V00_00365 or llg:44548918_01442

7. Formamidopyrimidine Nucleoside Triphosphate Amidohydrolase (rxn03419_c), EC 3.5.4.16
   H2O + Formamidopyrimidine nucleoside triphosphate <-> 2,5-Diaminopyrimidine nucleoside triphosphate + Formate + H+  (cytosol)
   Genes: llg:44548918_02484 or ruk:A4V00_00365 or llg:44548918_01442

8. 2,5-Diaminopyrimidine Nucleoside Triphosphate Mutase (rxn03421_c), EC 3.5.4.16
   2,5-Diaminopyrimidine nucleoside triphosphate <-> 2,5-Diamino-6-(5'-triphosphoryl-3',4'-trihydroxy-2'-oxopentyl)- amino-4-oxopyrimidine  (cytosol)
   Genes: llg:44548918_02484 or ruk:A4V00_00365 or llg:44548918_01442

9. 2-Amino-4-Hydroxy-6-(Erythro-1,2,3-Trihydroxypropyl) Dihydropteridine Triphosphate Hydrolase (rxn03174_c), EC 3.5.4.16
   2,5-Diamino-6-(5'-triphosphoryl-3',4'-trihydroxy-2'-oxopentyl)- amino-4-oxopyrimidine -> H2O + 7,8-Dihydroneopterin 3'-triphosphate  (cytosol)
   Genes: llg:44548918_02484 or ruk:A4V00_00365 or llg:44548918_01442

10. 2-Amino-4-Hydroxy-6-(Erythro-1,2,3-Trihydroxypropyl) Dihydropteridine Triphosphate Phosphohydrolase (Alkaline Optimum) (rxn03167_c), EC 3.1.3.1
   7,8-Dihydroneopterin 3'-triphosphate + 3 H2O -> Dihydroneopterin + 3 Phosphate + 2 H+  (cytosol)
   Genes: dsl:Dacsa_0724 or bba:Bd3653

11. Dihydroneopterin Aldolase (rxn30368_c), EC 4.1.2.25
   Dihydroneopterin <-> Glycolaldehyde + 6-hydroxymethyl dihydropterin  (cytosol)
   Genes: llg:44548918_00550

12. 2-amino-4-hydroxy-6-hydroxymethyldihydropteridine diphosphokinase (rxn30396_c), EC 2.7.6.3
   6-hydroxymethyl dihydropterin + ATP <-> 2-Amino-4-hydroxy-6-hydroxymethyl-7-8-dihydropteridinediphosphate + AMP + 2 H+  (cytosol)
   Genes: llg:44548918_01516

13. 2-Amino-4-Hydroxy-6-(Erythro-1,2,3-Trihydroxypropyl) Dihydropteridine Triphosphate Lyase (rxn02986_c), EC 4.2.3.12
   7,8-Dihydroneopterin 3'-triphosphate <-> 6-Pyruvoyltetrahydropterin + Triphosphate  (cytosol)
   Genes: llg:44548918_00090

14. 7,8-Dihydroneopterin 3'-Triphosphate Acetaldehyde-Lyase (6-Carboxy-5,6,7,8-Tetrahydropterin And Triphosphate-Forming) (rxn16806_c), EC 4.1.2.50
   H2O + 7,8-Dihydroneopterin 3'-triphosphate <-> 2-amino-4-oxo-3,4,5,6,7,8-hexahydropteridine-6-carboxylate + H+ + Acetaldehyde + Triphosphate  (cytosol)
   Genes: llg:44548918_00090

15. Dihydroneopterin triphosphate pyrophosphatase (rxn03173_c), EC 3.6.1.-, 3.6.1.67
   H2O + 7,8-Dihydroneopterin 3'-triphosphate -> Dihydroneopterin phosphate + PPi + H+  (cytosol)
   Genes: cif:AL515_14090

16. 7-carboxy-7-carbaguanine:ammonia ligase (ADP-forming) (rxn16824_c), EC 6.3.4.20
   2-amino-4-oxo-4,7-dihydro-3H-pyrrolo[2,3-d]pyrimidine-5-carboxylate + ATP + NH3 -> 7-Cyano-7-deazaguanine + H2O + ADP + Phosphate + H+  (cytosol)
   Genes: llg:44548918_00067

Genes: dsl:Dacsa_0724, bba:Bd3653, llg:44548918_02141, llg:44548918_01516, llg:44548918_01103, llg:44548918_01224, llg:44548918_00881, llg:44548918_02484, ruk:A4V00_00365, llg:44548918_01442, llg:44548918_00090, llg:44548918_00067, cif:AL515_14090, llg:44548918_00550, llg:44548918_02514